One subsystem of ArabidopsisCoreModel (SysBioInra/RBApy), a genome-scale metabolic model of Arabidopsis thaliana: 3 reactions and 4 genes.

1. For dehydrogenase, EC 1.2.1.2
   CO2, carbon dioxide + Nicotinamide adenine dinucleotide - reduced <=> Nicotinamide adenine dinucleotide + Formate  (chloroplast)
   Genes: FDH [AT5G14780]

2. For-THF ligase, EC 6.3.4.3
   H+, proton + Adenosine triphosphate + Formate + 5,6,7,8-Tetrahydrofolate => Adenosine diphosphate + Orthophosphate + 10-Formyltetrahydrofolate  (chloroplast)
   Genes: THFS [AT1G50480]

3. Dihydrofolate reductase, EC 1.5.1.3
   Nicotinamide adenine dinucleotide phosphate - reduced + Dihydrofolate => Nicotinamide adenine dinucleotide phosphate + 5,6,7,8-Tetrahydrofolate  (cytosol)
   Genes: AT2G21550 or THY-1 [AT2G16370]

Genes: FDH, THFS, AT2G21550, THY-1

Subsystem: THF recycling